Generated by homology with MetaCyc database (JunGeng/Microbiota-D3): dTDP-L-rhamnose biosynthesis
Organism: Coprococcus eutactus ATCC 27759
4 reactions and 4 genes.

reaction | equation | compartment | EC | gene rule | PMID
glucose-1-phosphate thymidylyltransferase;dTDP-glucose pyrophosphorylase | alpha-D-glucopyranose 1-phosphate + H+ + dTTP => dTDP-alpha-D-glucose + diphosphate | system | 2.7.7.24 | rfbA [WP_004851648.1] | -
dTDP-glucose 4,6-dehydratase;dTDP-D-glucose 4,6-dehydratase;dTDP-glucose-4,6-dehydratase | dTDP-alpha-D-glucose => dTDP-4-dehydro-6-deoxy-alpha-D-glucopyranose + H2O | system | 4.2.1.46 | rfbB [WP_004851646.1] | -
dTDP-4-dehydro-6-deoxy-alpha-D-glucose 3,5-epimerase;dTDP-4-dehydrorhamnose 3,5-epimerase;dTDP-4-keto-6-deoxyglucose 3,5-epimerase;dTDP-4-dehydro-6-deoxy-glucose-3,5-epimerase;dTDP-alpha-L-rhamnose synthase | dTDP-4-dehydro-6-deoxy-alpha-D-glucopyranose => dTDP-4-dehydro-beta-L-rhamnose | system | 5.1.3.13 | rfbC [WP_004851642.1] | -
dTDP-4-dehydrorhamnose reductase;dTDP-alpha-L-rhamnose synthase | dTDP-beta-L-rhamnose + NADP+ <=> dTDP-4-dehydro-beta-L-rhamnose + NADPH + H+ | system | 1.1.1.133 | rfbD [WP_004851644.1] | -